One subsystem of Homo sapiens (cnapy-org/metabolic-pathway-maps), a genome-scale metabolic model of Homo sapiens: 33 reactions and 33 genes.

1. Adenosylmethionine decarboxylase, EC 4.1.1.50
   S-Adenosyl-L-methionine + H+ => S-Adenosylmethioninamine + CO2  (cytosol)
   Genes: AMD1

2. Arginine decarboxylase, mitochondrial, EC 4.1.1.19
   L-Arginine + H+ => Agmatine + CO2  (mitochondria)
   Genes: AZIN2

3. Agmatinase (m), EC 3.5.3.11
   Agmatine + H2O => Putrescine + Urea  (mitochondria)
   Genes: AGMAT

4. D-proline oxidase, perixosomal, EC 1.4.3.3
   O2 + Pro D c => 1p2cbxl x + Hydrogen peroxide + H+  (peroxisome/glyoxysome)
   Genes: DAO

5. L glutamate 5 semialdehyde dehydratase  reversible  mitochondrial
   L-Glutamate 5-semialdehyde <=> 1-Pyrroline-5-carboxylate + H2O + H+  (mitochondria)

6. Pyrroline-5-carboxylate reductase, mitochondria, EC 1.5.1.2
   1-Pyrroline-5-carboxylate + 2 H+ + Nicotinamide adenine dinucleotide phosphate - reduced => Nicotinamide adenine dinucleotide phosphate + L-Proline  (mitochondria)
   Genes: PYCR1 or PYCR1

7. Proline oxidase  NAD   mitochondrial, EC 1.5.1.2, 1.5.99.8
   Nicotinamide adenine dinucleotide + L-Proline => 1-Pyrroline-5-carboxylate + 2 H+ + Nicotinamide adenine dinucleotide - reduced  (mitochondria)
   Genes: PRODH

8. Pyrroline-5-carboxylate reductase (m), EC 1.5.1.2, 1.5.99.8
   1-Pyrroline-5-carboxylate + 2 H+ + Nicotinamide adenine dinucleotide - reduced => Nicotinamide adenine dinucleotide + L-Proline  (mitochondria)
   Genes: PYCR1 or PYCR1

9. Proline dehydrogenase (m), EC 1.5.-.-, 1.5.99.8
   Flavin adenine dinucleotide oxidized + L-Proline => 1-Pyrroline-5-carboxylate + Flavin adenine dinucleotide reduced + H+  (mitochondria)
   Genes: PRODH

10. L hydroxyproline dehydrogenase  NAD   mitochondrial, EC 1.5.1.12, 1.5.1.2
   Trans 4 Hydroxy L proline + Nicotinamide adenine dinucleotide => L 1 Pyrroline 3 hydroxy 5 carboxylate + 2 H+ + Nicotinamide adenine dinucleotide - reduced  (mitochondria)
   Genes: ALDH4A1 or ALDH4A1

11. L 1 pyrroline 3 hydroxy 5 carboxylate dehydrogenase, EC 1.2.1.88, 1.5.1, 1.5.1.12
   L 1 Pyrroline 3 hydroxy 5 carboxylate + 2 H2O + Nicotinamide adenine dinucleotide => L erythro 4 Hydroxyglutamate + H+ + Nicotinamide adenine dinucleotide - reduced  (mitochondria)
   Genes: ALDH4A1 or ALDH4A1

12. L 4 hydroxyglutamate semialdehyde dehydrogenase  mitochondrial, EC 1.2.1, 1.2.1.88
   L 4 Hydroxyglutamate semialdehyde + H2O + Nicotinamide adenine dinucleotide <=> L erythro 4 Hydroxyglutamate + 2 H+ + Nicotinamide adenine dinucleotide - reduced  (mitochondria)
   Genes: ALDH4A1 or ALDH4A1

13. L-erythro-4-Hydroxyglutamate:2-oxoglutarate aminotransferase 2, mitochondrial
   L erythro 4 Hydroxyglutamate + Oxaloacetate => 4 Hydroxy 2 oxoglutarate + L-Aspartate  (mitochondria)
   Genes: GOT2

14. 2-dehydro-3-deoxy-phosphogluconate aldolase, mitochondrial, EC 4.1.3.16, 4.1.3.42
   4 Hydroxy 2 oxoglutarate <=> Glyoxylate + Pyruvate  (mitochondria)

15. L erythro 4 Hydroxyglutamate2 oxoglutarate aminotransferase  mitochondrial, EC 2.6.1.23
   2-Oxoglutarate + L erythro 4 Hydroxyglutamate => 4 Hydroxy 2 oxoglutarate + L-Glutamate  (mitochondria)
   Genes: GOT2

16. L 1 Pyrroline 3 hydroxy 5 carboxylate spontaneous conversion to L 4 Hydroxyglutamate semialdehyde  mitochondrial
   L 1 Pyrroline 3 hydroxy 5 carboxylate + H2O + H+ <=> L 4 Hydroxyglutamate semialdehyde  (mitochondria)

17. 5  methylthioadenosine phosphorylase, EC 2.4.2.28
   5-Methylthioadenosine + Phosphate => 5-Methylthio-5-deoxy-D-ribose 1-phosphate + Adenine  (cytosol)
   Genes: MTAP

18. 5-methylthioribose-1-phosphate isomerase, EC 5.3.1.23
   5-Methylthio-5-deoxy-D-ribose 1-phosphate <=> 5-Methylthio-5-deoxy-D-ribulose 1-phosphate  (cytosol)

19. 5-Methylthio-5-deoxy-D-ribulose 1-phosphate dehydratase, EC 4.2.1.109
   5-Methylthio-5-deoxy-D-ribulose 1-phosphate => 2,3-diketo-5-methylthio-1-phosphopentane + H2O  (cytosol)

20. 2,3-diketo-5-methylthio-1-phosphopentane degradation reaction
   2,3-diketo-5-methylthio-1-phosphopentane + H2O + O2 => 2-keto-4-methylthiobutyrate + Formate + 2 H+ + Phosphate  (cytosol)

21. 2-keto-4-methylthiobutyrate transamination
   2-keto-4-methylthiobutyrate + L-Glutamine + H+ => L-Glutamate + L-Methionine  (cytosol)

22. 2-keto-4-methylthiobutyrate transamination, EC 2.6.1.5, 2.6.1.57
   2-keto-4-methylthiobutyrate + L-Glutamate => 2-Oxoglutarate + L-Methionine  (cytosol)

23. L erythro 4 Hydroxyglutamate2 oxoglutarate aminotransferase, EC 2.6.1.23
   2-Oxoglutarate + L erythro 4 Hydroxyglutamate => 4 Hydroxy 2 oxoglutarate + L-Glutamate  (cytosol)
   Genes: GOT1

24. N4-Acetylaminobutanal:NAD+ oxidoreductase (m), EC 1.2.1.3
   H2O + N4 Acetylaminobutanal + Nicotinamide adenine dinucleotide => 4 Acetamidobutanoate + 2 H+ + Nicotinamide adenine dinucleotide - reduced  (mitochondria)
   Genes: ALDH4A1 or ALDH2 or ALDH1B1

25. L-Arginine,NADPH:oxygen oxidoreductase (N-(omega)-hydroxyarginine-forming), EC 1.14.13.39
   L-Arginine + H+ + Nicotinamide adenine dinucleotide phosphate - reduced + O2 => H2O + Nicotinamide adenine dinucleotide phosphate + Nwharg c  (cytosol)
   Genes: NOS2 or NOS1 or NOS3 or NOS2P2 or NOS2 or NOS2P1

26. Nitric Oxide Synthase (NO forming), EC 1.14.13.39
   Nicotinamide adenine dinucleotide phosphate - reduced + 2 Nwharg c + 2 O2 => 2 L-Citrulline + 2 H2O + H+ + Nicotinamide adenine dinucleotide phosphate + 2 Nitric oxide  (cytosol)
   Genes: NOS2 or NOS1 or NOS3 or NOS2P2 or NOS2 or NOS2P1

27. Proline oxidase  L proline  NAD, EC 1.5.1.2, 1.5.99.8
   Nicotinamide adenine dinucleotide + L-Proline => 1-Pyrroline-5-carboxylate + 2 H+ + Nicotinamide adenine dinucleotide - reduced  (cytosol)
   Genes: PRODH2

28. L-Proline,2-oxoglutarate:oxygen oxidoreductase (4-hydroxylating) (ER), EC 1.14.11, 1.14.11.2
   2-Oxoglutarate + O2 + L-Proline => Trans 4 Hydroxy L proline + CO2 + Succinate  (endoplasmic reticulum)
   Genes: (P4HA1 and P4HB) or (P4HA2 and P4HB)

29. Proline dehydrogenase, EC 1.5.-.-, 1.5.99.8
   Flavin adenine dinucleotide oxidized + L-Proline => 1-Pyrroline-5-carboxylate + Flavin adenine dinucleotide reduced + H+  (cytosol)
   Genes: PRODH2

30. Putrescine acetyltransferase, EC 2.3.1.57
   Acetyl-CoA + Putrescine => N Acetylputrescine + Coenzyme A + H+  (cytosol)
   Genes: SAT1 or SAT2

31. N acetylputrescine oxygen oxireductase  deaminating, EC 1.4.3.4
   N Acetylputrescine + H2O + O2 => Hydrogen peroxide + N4 Acetylaminobutanal + Ammonium  (cytosol)
   Genes: MAOA or MAOB

32. N4 AcetylaminobutanalNAD oxidoreductase, EC 1.2.1.3
   H2O + N4 Acetylaminobutanal + Nicotinamide adenine dinucleotide => 4 Acetamidobutanoate + 2 H+ + Nicotinamide adenine dinucleotide - reduced  (cytosol)
   Genes: ALDH9A1 or ALDH3A2 or ALDH7A1 or ALDH1A2 or ALDH1A1 or ALDH1A2 or ALDH1A2

33. Putrescine:oxygen oxidoreductase (deaminating), EC 1.4.3.10, 1.4.3.22, 1.4.3.6
   H2O + O2 + Putrescine => 4-Aminobutanal + Hydrogen peroxide + Ammonium  (cytosol)
   Genes: AOC3 or AOC1 or AOC2 or AOC2

Subsystem: Arginine and Proline Metabolism